One subsystem of SRR9206332.asm1 (Gibbons-Lab/2021_microbiome_course_data), a genome-scale metabolic model of an organism or community that the file does not name: 4 reactions and 6 genes.
The model file names no subsystems; reactions are grouped by the subsystem or pathway that their identifiers have in BiGG, VMH, KEGG or MetaCyc, so a group may be only a fragment of its pathway.

1. Fatty acid biosynthesis (n-C14:1)
   Dodecanoyl-ACP (n-C12:0ACP) + 2 H+ + Malonyl-[acyl-carrier protein] + NADPH → Acyl carrier protein + CO2 + H2O + NADP+ + Cis-tetradec-7-enoyl-[acyl-carrier protein] (n-C14:1)  (cytosol)
   Genes: (k141_12_20 and k141_30_8 and k141_54_127) or (k141_12_20 and k141_30_8 and k141_34_57 and k141_54_127)

2. B-ketoacyl synthetase (octadecanoate), EC 2.3.1.41
   Acetyl-CoA + 23 H+ + 8 Malonyl CoA + 16 NADPH → 8 CO2 + 9 CoA + 7 H2O + 16 NADP+ + Octadecanoate (n-C18:0)  (cytosol)
   Genes: (k141_30_8 and k141_34_57 and k141_54_127 and k141_60_33) or (k141_30_8 and k141_34_57 and k141_50_213 and k141_54_127 and k141_60_33)

3. B-ketoacyl synthetase (n-C18:1)
   Acetyl-CoA + 22 H+ + 8 Malonyl CoA + 15 NADPH → 8 CO2 + 9 CoA + 7 H2O + 15 NADP+ + Octadecenoate (n-C18:1)  (cytosol)
   Genes: (k141_30_8 and k141_34_57 and k141_54_127 and k141_60_33) or (k141_30_8 and k141_34_57 and k141_50_213 and k141_54_127 and k141_60_33)

4. B-ketoacyl synthetase (n-C16:1)
   Acetyl-CoA + 19 H+ + 7 Malonyl CoA + 13 NADPH → 7 CO2 + 8 CoA + 6 H2O + Hexadecenoate (n-C16:1) + 13 NADP+  (cytosol)
   Genes: (k141_30_8 and k141_34_57 and k141_54_127 and k141_60_33) or (k141_30_8 and k141_34_57 and k141_50_213 and k141_54_127 and k141_60_33)

Subsystem: Fatty acid synthesis